Pyruvate metabolism - Sphingobacterium sp. B29
KEGG pathway sphn00620
Organism: Sphingobacterium sp. B29 (Prokaryotes > Bacteria > Bacteroidota > Sphingobacterium)
Derived from the reference map by orthology, which does not show that the pathway is active here.
Class: Metabolism > Carbohydrate metabolism

CAM (Crassulacean acid metabolism), dark (module M00168, complete in this genome)
(1) Phosphoenolpyruvate + CO2 => Oxaloacetate. Orthophosphate + Oxaloacetate <=> H2O + Phosphoenolpyruvate + CO2 (R00345, EC 4.1.1.31). Catalysed by phosphoenolpyruvate carboxylase: BV902_09690.
(2) Oxaloacetate <=> (S)-Malate. (S)-Malate + NAD+ <=> Oxaloacetate + NADH + H+ (R00342, EC 1.1.1.37). Catalysed by malate dehydrogenase: BV902_24170.

Further reactions
* Pyruvate + Thiamin diphosphate => 2-(alpha-Hydroxyethyl)thiamine diphosphate. Pyruvate + Thiamin diphosphate <=> 2-(alpha-Hydroxyethyl)thiamine diphosphate + CO2 (R00014, EC 1.2.4.1). Catalysed by pyruvate dehydrogenase E1 component subunit alpha: BV902_03875; pyruvate dehydrogenase E1 component subunit beta: BV902_01155.
* 2-(alpha-Hydroxyethyl)thiamine diphosphate + Enzyme N6-(lipoyl)lysine <=> [Dihydrolipoyllysine-residue acetyltransferase] S-acetyldihydrolipoyllysine + Thiamin diphosphate (R03270, EC 1.2.4.1). Catalysed by pyruvate dehydrogenase E1 component subunit alpha: BV902_03875; pyruvate dehydrogenase E1 component subunit beta: BV902_01155.
* Enzyme N6-(dihydrolipoyl)lysine <=> Enzyme N6-(lipoyl)lysine. Enzyme N6-(dihydrolipoyl)lysine + NAD+ <=> Enzyme N6-(lipoyl)lysine + NADH + H+ (R07618, EC 1.8.1.4). Catalysed by dihydrolipoyl dehydrogenase: BV902_05470, BV902_05485, BV902_22315.
* (S)-Malate <=> Pyruvate + CO2. (S)-Malate + NADP+ <=> Pyruvate + CO2 + NADPH + H+ (R00216, EC 1.1.1.40). Catalysed by malate dehydrogenase (oxaloacetate-decarboxylating)(NADP+): BV902_04855.
* Phosphoenolpyruvate => Pyruvate. ATP + Pyruvate <=> ADP + Phosphoenolpyruvate (R00200, EC 2.7.1.40). Catalysed by pyruvate kinase: BV902_03845.
* Acetyl phosphate => Acetate. Acetyl phosphate + H2O <=> Acetate + Orthophosphate (R00317, EC 3.6.1.7). Catalysed by acylphosphatase: BV902_03665.
* Acetate <=> Acetyl adenylate. ATP + Acetate <=> Diphosphate + Acetyl adenylate (R00316, EC 6.2.1.1). Catalysed by acetyl-CoA synthetase: BV902_25345.
* Acetyl adenylate <=> Acetyl-CoA. Acetyl adenylate + CoA <=> AMP + Acetyl-CoA (R00236, EC 6.2.1.1). Catalysed by acetyl-CoA synthetase: BV902_25345.
* Pyruvate => Acetate. Pyruvate + Ubiquinone + H2O <=> Acetate + Ubiquinol + CO2 (R03145, EC 1.2.5.1). Catalysed by pyruvate dehydrogenase (quinone): BV902_11290.
* Acetate <=> Acetyl-CoA. Succinyl-CoA + Acetate <=> Acetyl-CoA + Succinate (R10343, EC 2.8.3.18). Catalysed by succinyl-CoA:acetate CoA-transferase: BV902_06260.
* Acetyl-CoA => Malonyl-CoA. ATP + Acetyl-CoA + HCO3- <=> ADP + Orthophosphate + Malonyl-CoA (R00742, EC 6.4.1.2). Catalysed by acetyl-CoA carboxylase, biotin carboxylase subunit: BV902_05820; acetyl-CoA carboxylase carboxyl transferase subunit alpha: BV902_23510; acetyl-CoA carboxylase carboxyl transferase subunit beta: BV902_05270; acetyl-CoA carboxylase biotin carboxyl carrier protein: BV902_05825.
* Acetyl-CoA => alpha-Isopropylmalate. alpha-Isopropylmalate + CoA <=> Acetyl-CoA + 3-Methyl-2-oxobutanoic acid + H2O (R01213, EC 2.3.3.13). Catalysed by 2-isopropylmalate synthase: BV902_25965.
* (R)-Lactate <=> Pyruvate. (R)-Lactate + NAD+ <=> Pyruvate + NADH + H+ (R00704, EC 1.1.1.28). Catalysed by D-lactate dehydrogenase: BV902_15580.
* Oxaloacetate <=> Phosphoenolpyruvate. ATP + Oxaloacetate <=> ADP + Phosphoenolpyruvate + CO2 (R00341, EC 4.1.1.49). Catalysed by phosphoenolpyruvate carboxykinase (ATP): BV902_16345.
* Phosphoenolpyruvate => Pyruvate. Nucleoside triphosphate + Pyruvate <=> NDP + Phosphoenolpyruvate (R02320, EC 2.7.1.40). Catalysed by pyruvate kinase: BV902_03845.
* (S)-Malate <=> Fumarate. (S)-Malate <=> Fumarate + H2O (R01082, EC 4.2.1.2). Catalysed by fumarate hydratase, class II: BV902_26235.
* (S)-Malate <=> Oxaloacetate. (S)-Malate + FAD <=> Oxaloacetate + FADH2 (R01257, EC 1.1.5.4). Catalysed by malate dehydrogenase (quinone): BV902_10855.
* (S)-Lactate => Pyruvate. (S)-Lactate + 2 Ferricytochrome c <=> Pyruvate + 2 Ferrocytochrome c + 2 H+ (R00196, EC 1.1.2.3). Catalysed by L-lactate dehydrogenase (cytochrome): BV902_14525.
* Ethanol <=> Acetaldehyde. Ethanol + NADP+ <=> Acetaldehyde + NADPH + H+ (R00746, EC 1.1.1.2). Catalysed by alcohol dehydrogenase (NADP+): BV902_16125, BV902_18430.
* Acetaldehyde <=> Acetate. Acetaldehyde + NAD+ + H2O <=> Acetate + NADH + H+ (R00710, EC 1.2.1.3). Catalysed by aldehyde dehydrogenase (NAD+): BV902_16980.
* Acetaldehyde <=> Acetate. Acetaldehyde + NADP+ + H2O <=> Acetate + NADPH + H+ (R00711, EC 1.2.1.-). Catalysed by aldehyde dehydrogenase: BV902_24835.
* Ethanol <=> Acetaldehyde. Ethanol + NAD+ <=> Acetaldehyde + NADH + H+ (R00754, EC 1.1.1.1). Catalysed by alcohol dehydrogenase, propanol-preferring: BV902_22040.
* (R)-S-Lactoylglutathione => (R)-Lactate. (R)-S-Lactoylglutathione + H2O <=> Glutathione + (R)-Lactate (R01736, EC 3.1.2.6). Catalysed by hydroxyacylglutathione hydrolase: BV902_03470, BV902_00690, BV902_13635.
* (R)-Lactaldehyde <=> Methylglyoxal. (R)-Lactaldehyde + NAD+ <=> Methylglyoxal + NADH + H+ (R02527, EC 1.1.1.79). Catalysed by glyoxylate/hydroxypyruvate reductase: BV902_22095.
* (R)-S-Lactoylglutathione <=> Methylglyoxal. (R)-S-Lactoylglutathione <=> Glutathione + Methylglyoxal (R02530, EC 4.4.1.5). Catalysed by lactoylglutathione lyase: BV902_08440, BV902_22380, BV902_12445.

Compounds on the reference map, across all species
Pyruvate; Acetyl-CoA; Acetate; Oxaloacetate; Succinate; Formate; Thiamin diphosphate; Phosphoenolpyruvate; Malonyl-CoA; Acetaldehyde; Fumarate; (S)-Malate; (S)-Lactate; Acetyl phosphate; (R)-Lactate; Acetoacetyl-CoA; (S)-Lactaldehyde; Ethanol; Methylglyoxal; (R)-Lactaldehyde; (R)-2-Hydroxybutane-1,2,4-tricarboxylate; (R)-2-Ethylmalate; alpha-Isopropylmalate; Acetylenedicarboxylate; (R)-S-Lactoylglutathione; 2-Hydroxyethylenedicarboxylate; 2-(alpha-Hydroxyethyl)thiamine diphosphate; Acetyl adenylate; 2-Propylmalate; Enzyme N6-(lipoyl)lysine; Enzyme N6-(dihydrolipoyl)lysine; [Dihydrolipoyllysine-residue acetyltransferase] S-acetyldihydrolipoyllysine

Modules complete in this genome
* CAM (Crassulacean acid metabolism), dark (M00168)

Related pathways
* Glycolysis / Gluconeogenesis; Citrate cycle (TCA cycle); Fatty acid biosynthesis; Alanine, aspartate and glutamate metabolism; Glycine, serine and threonine metabolism; Valine, leucine and isoleucine biosynthesis; Lysine biosynthesis; Glyoxylate and dicarboxylate metabolism; Propanoate metabolism; Butanoate metabolism; Nicotinate and nicotinamide metabolism
